# Sulfur metabolism - Thermosynechococcus sp. TA-1
KEGG pathway they00920
Organism: Thermosynechococcus sp. TA-1 (Prokaryotes > Bacteria > Cyanobacteriota > Thermosynechococcus)
The steps and any description are KEGG's general ones. This genome's genes are matched to them by orthology.
Only part of this genome's gene assignments is listed here.
Class: Metabolism > Energy metabolism

Sulfur is an essential element for life and the metabolism of organic sulfur compounds plays an important role in the global sulfur cycle. Sulfur occurs in various oxidation states ranging from +6 in sulfate to -2 in sulfide (H2S). Sulfate reduction can occur in both an energy consuming assimilatory pathway and an energy producing dissimilatory pathway. The assimilatory pathway, which is found in a wide range of organisms, produces reduced sulfur compounds for the biosynthesis of S-containing amino acids and does not lead to direct excretion of sulfide. In the dissimilatory pathway, which is restricted to obligatory anaerobic bacterial and archaeal lineages, sulfate (or sulfur) is the terminal electron acceptor of the respiratory chain producing large quantities of inorganic sulfide. Both pathways start from the activation of sulfate by reaction with ATP to form adenylyl sulfate (APS). In the assimilatory pathway APS is converted to 3'-phosphoadenylyl sulfate (PAPS) and then reduced to sulfite, and sulfite is further reduced to sulfide by the assimilatory sulfite reductase. In the dissimilatory pathway APS is directly reduced to sulfite, and sulfite is further reduced to sulfide by the dissimilatory sulfite reductase. The capacity for oxidation of sulfur is quite widespread among bacteria and archaea, comprising phototrophs and chemolithoautotrophs. The SOX (sulfur-oxidation) system is a well-known sulfur oxidation pathway and is found in both photosynthetic and non-photosynthetic sulfur-oxidizing bacteria. Green sulfur bacteria and purple sulfur bacteria carry out anoxygenic photosynthesis with reduced sulfur compounds such as sulfide and elemental sulfur, as well as thiosulfate (in some species with the SOX system), as the electron donor for photoautotrophic growth. In some chemolithoautotrophic sulfur oxidizers (such as Thiobacillus denitrificans), it has been suggested that dissimilatory sulfur reduction enzymes operate in the reverse direction, forming a sulfur oxidation pathway from sulfite to APS and then to sulfate.

## Cysteine biosynthesis, serine => cysteine (module M00021, complete in this genome)
1) L-Serine => O-Acetyl-L-serine. L-Serine + Acetyl-CoA <=> O-Acetyl-L-serine + CoA (R00586, EC 2.3.1.30). Catalysed by serine O-acetyltransferase: cysE (JW907_05560).
2) O-Acetyl-L-serine + Hydrogen sulfide => L-Cysteine. O-Acetyl-L-serine + Hydrogen sulfide <=> L-Cysteine + Acetate (R00897, EC 2.5.1.47). Catalysed by cysteine synthase: JW907_09030.

## Assimilatory sulfate reduction, sulfate => H2S (module M00176, partly present)
1) Sulfate <=> Adenylyl sulfate. ATP + Sulfate <=> Diphosphate + Adenylyl sulfate (R00529, EC 2.7.7.4). Catalysed by sulfate adenylyltransferase: sat (JW907_01915).
2) Adenylyl sulfate => 3'-Phosphoadenylyl sulfate. Reaction R00509.
3) 3'-Phosphoadenylyl sulfate => Sulfite. Thioredoxin + 3'-Phosphoadenylyl sulfate <=> Thioredoxin disulfide + Sulfite + Adenosine 3',5'-bisphosphate (R02021, EC 1.8.4.8). Catalysed by phosphoadenosine phosphosulfate reductase: cysH (JW907_02210).
4) Sulfite <=> Hydrogen sulfide. Hydrogen sulfide + 6 Oxidized ferredoxin + 3 H2O <=> Sulfite + 6 Reduced ferredoxin + 6 H+ (R00859, EC 1.8.7.1). Catalysed by sulfite reductase (ferredoxin): sir (JW907_00385).

## Further reactions
* 3'-Phosphoadenylyl sulfate => Adenylyl sulfate. 3'-Phosphoadenylyl sulfate + H2O <=> Adenylyl sulfate + Orthophosphate (R00508, EC 3.1.3.7). Catalysed by 3'(2'), 5'-bisphosphate nucleotidase: JW907_04815.

## Other genes on the map
* cysT (JW907_12425): sulfate/thiosulfate transport system permease protein [K02046]
* JW907_12430: sulfate ABC transporter substrate-binding protein [K23163]

## Modules complete in this genome
* Cysteine biosynthesis, serine => cysteine (M00021)
